Anaplerotic Reactions in an organism or community that the file does not name
Subsystem of SRR9206149.asm1 (Gibbons-Lab/2021_microbiome_course_data), a genome-scale metabolic model of an organism or community that the file does not name. It holds 4 reactions and 4 genes.
The model file names no subsystems; reactions are grouped by the subsystem or pathway that their identifiers have in BiGG, VMH, KEGG or MetaCyc, so a group may be only a fragment of its pathway.

reaction | equation | compartment | EC | gene rule | PMID
ME1: Malic enzyme (NAD) | L-Malate + NAD+ => CO2 + NADH + Pyruvate | cytosol | 1.1.1.38, 1.1.1.39 | k141_102_8 | -
ME2: Malic enzyme (NADP) | L-Malate + NADP+ => CO2 + NADPH + Pyruvate | cytosol | 1.1.1.40 | k141_102_8 | -
PPA: Inorganic diphosphatase | H2O + Diphosphate => H+ + 2 Phosphate | cytosol | 3.6.1.1 | k141_152_6 or k141_86_111 | -
PPCK: Phosphoenolpyruvate carboxykinase | ATP + Oxaloacetate => ADP + CO2 + Phosphoenolpyruvate | cytosol | 4.1.1.49 | k141_127_31 | -